A KEGG organism pathway
Organism: Archaeoglobus fulgidus DSM 4304 (Prokaryotes > Archaea > Methanobacteriota > Archaeoglobus)
Genes are placed on KEGG's reference pathway by orthology. The organism may not use every step.

Genes
* AF_1133: SSU ribosomal protein S2P (rps2P) [K02967]
* AF_1919: SSU ribosomal protein S3P (rps3P) [K02982]
* AF_2284: SSU ribosomal protein S4P (rps4P) [K02986]
* AF_1905: SSU ribosomal protein S5P (rps5P) [K02988]
* AF_1893: SSU ribosomal protein S7P (rps7P) [K02992]
* AF_1910: SSU ribosomal protein S8P (rps8E) [K02994]
* AF_1129: SSU ribosomal protein S9P (rps9P) [K02996]
* AF_0938: SSU ribosomal protein S10P (rps10P) [K02946]
* AF_2283: SSU ribosomal protein S11P (rps11P) [K02948]
* AF_1892: SSU ribosomal protein S12P (rps12P) [K02950]
* AF_2285: SSU ribosomal protein S13P (rps13P) [K02952]
* AF_1911: SSU ribosomal protein S14P (rps14P) [K02954]
* AF_0801: SSU ribosomal protein S15P (rps15P) [K02956]
* AF_1916: SSU ribosomal protein S17P (rps17P) [K02961]
* AF_1921: SSU ribosomal protein S19P (rps19P) [K02965]
* AF_2320: SSU ribosomal protein S3AE (rps3AE) [K02984]
* AF_1913: SSU ribosomal protein S4E (rps4E) [K02987]
* AF_0511: SSU ribosomal protein S6E (rps6E) [K02991]
* AF_2152: SSU ribosomal protein S8E (rps8E) [K02995]
* AF_0911: SSU ribosomal protein S17E (rps17E) [K02962]
* AF_2069: SSU ribosomal protein S19E (rps19E) [K02966]
* AF_1114: SSU ribosomal protein S24E (rps24E) [K02974]
* AF_1334: SSU ribosomal protein S27E (rps27E) [K02978]
* AF_1113: SSU ribosomal protein S27AE (rps27AE) [K02977]
* AF_0765: SSU ribosomal protein S28E (rps28E) [K02979]
* AF_1490: LSU ribosomal protein L1P (rpl1P) [K02863]
* AF_1922: LSU ribosomal protein L2P (rpl2P) [K02886]
* AF_1925: LSU ribosomal protein L3P (rpl3P) [K02906]
* AF_1912: LSU ribosomal protein L5P (rpl5P) [K02931]
* AF_1909: LSU ribosomal protein L6P (rpl6P) [K02933]
* AF_1491: LSU ribosomal protein L10E (rpl10E) [K02864]
* AF_0538: LSU ribosomal protein L11P (rpl11P) [K02867]
* AF_1492: LSU ribosomal protein L12A (rpl12A) [K02869]
* AF_1128: LSU ribosomal protein L13P (rpl13P) [K02871]
* AF_1915: LSU ribosomal protein L14P (rpl14P) [K02874]
* AF_1903: LSU ribosomal protein L15P (rpl15P) [K02876]
* AF_1920: LSU ribosomal protein L22P (rpl22P) [K02890]
* AF_1923: LSU ribosomal protein L23P (rpl23P) [K02892]
* AF_1914: LSU ribosomal protein L24P (rpl24P) [K02895]
* AF_1918: LSU ribosomal protein L29P (rpl29P) [K02904]
* AF_1904: LSU ribosomal protein L30P (rpl30P) [K02907]
* AF_1924: LSU ribosomal protein L4P (rpl4P) [K02930]
* AF_0764: LSU ribosomal protein L7AE (rpl7AE) [K02936]
* AF_1339: ubiquinol-cytochrome C reductase complex, subunit VI requiring protein [K02866]
* AF_2319: LSU ribosomal protein L15E (rpl15E) [K02877]
* AF_1127: LSU ribosomal protein L18E (rpl18E) [K02883]
* AF_1907: LSU ribosomal protein L19E (rpl19E) [K02885]
* AF_1529: LSU ribosomal protein L21E (rpl21E) [K02889]
* AF_0766: LSU ribosomal protein L24E (rpl24E) [K02896]
* AF_1890: LSU ribosomal protein L30E (rpl30E) [K02908]
* AF_2066: LSU ribosomal protein L31E (rpl31E) [K02910]
* AF_1908: LSU ribosomal protein L32E (rpl32E) [K02912]
* AF_0874: LSU ribosomal protein L37E (rpl37E) [K02922]
* AF_0057: LSU ribosomal protein L37AE (rpl37AE) [K02921]
* AF_2067: LSU ribosomal protein L39E (rpl39E) [K02924]
* AF_1430: LSU ribosomal protein L40E (rpl40E) [K02927]
* AF_1333: LSU ribosomal protein L44E (rpl44E) [K02929]
* AF_2064: LSU ribosomal protein LXA (rplXA) [K02944]
* AF_r03: 16S ribosomal RNA [K01977]
* AF_r02: 23S ribosomal RNA [K01980]
* AF_r01: 5S ribosomal RNA [K01985]

The pathway described above: Ribosome - Archaeoglobus fulgidus DSM 4304
KEGG pathway afu03010
Class: Genetic Information Processing > Translation
